Cardiolipin Biosynthesis CL(16:1(9Z)/22:5(7Z,10Z,13Z,16Z,19Z)/20:4(5Z,8Z,11Z,14Z)/22:5(4Z,7Z,10Z,13Z,16Z)) (SMP0078068, PW079084)

Organism: Bos taurus
Category: Metabolic

Description:
Cardiolipin (CL) is an important component of the inner mitochondrial membrane where it constitutes about 20% of the total lipid composition. It is essential for the optimal function of numerous enzymes that are involved in mitochondrial energy metabolism. (Wikipedia) Cardiolipin biosynthesis occurs mainly in the mitochondria, but there also exists an alternative synthesis route for CDP-diacylglycerol that takes place in the endoplasmic reticulum. This second route may supplement this pathway. All membrane-localized enzymes are coloured dark green in the image. First, dihydroxyacetone phosphate (or glycerone phosphate) from glycolysis is used by the cytosolic enzyme glycerol-3-phosphate dehydrogenase [NAD(+)] to synthesize sn-glycerol 3-phosphate. Second, the mitochondrial outer membrane enzyme glycerol-3-phosphate acyltransferase esterifies an acyl-group to the sn-1 position of sn-glycerol 3-phosphate to form 1-acyl-sn-glycerol 3-phosphate (lysophosphatidic acid or LPA). Third, the enzyme 1-acyl-sn-glycerol-3-phosphate acyltransferase converts LPA into phosphatidic acid (PA or 1,2-diacyl-sn-glycerol 3-phosphate) by esterifying an acyl-group to the sn-2 position of the glycerol backbone. PA is then transferred to the inner mitochondrial membrane to continue cardiolipin synthesis. Fourth, magnesium-dependent phosphatidate cytidylyltransferase catalyzes the conversion of PA into CDP-diacylglycerol. Fifth, CDP-diacylglycerol--glycerol-3-phosphate 3-phosphatidyltransferase synthesizes phosphatidylglycerophosphate (PGP). Sixth, phosphatidylglycerophosphatase and protein-tyrosine phosphatase dephosphorylates PGP to form phosphatidylglycerol (PG). Last, cardiolipin synthase catalyzes the synthesis of cardiolipin by transferring a phosphatidyl group from a second CDP-diacylglycerol to PG. It requires a divalent metal cation cofactor.

Reactions and transport:
1. NADH + Dihydroxyacetone phosphate + Hydrogen Ion => NAD + Glycerol 3-phosphate; catalysed by Glycerol-3-phosphate dehydrogenase [NAD(+)], cytoplasmic (GPD1)
2. Palmitoleyl-CoA + Glycerol 3-phosphate => Coenzyme A + LPA(16:1(9Z)/0:0); catalysed by Dihydroxyacetone phosphate acyltransferase (GNPAT)
3. Clupanodonoyl-CoA + LPA(16:1(9Z)/0:0) => Coenzyme A + PA(16:1(9Z)/22:5(7Z,10Z,13Z,16Z,19Z)); catalysed by 1-acyl-sn-glycerol-3-phosphate acyltransferase delta (AGPAT4)
4. Transport: PA(16:1(9Z)/22:5(7Z,10Z,13Z,16Z,19Z)) [Mitochondrial Outer Membrane] => PA(16:1(9Z)/22:5(7Z,10Z,13Z,16Z,19Z)) [Mitochondrial Inner Membrane]
5. PA(16:1(9Z)/22:5(7Z,10Z,13Z,16Z,19Z)) + Cytidine triphosphate => Pyrophosphate + CDP-DG(16:1(9Z)/22:5(7Z,10Z,13Z,16Z,19Z)); catalysed by Phosphatidate cytidylyltransferase 2 (CDS2); EC 2.7.7.41
6. Glycerol 3-phosphate + CDP-DG(16:1(9Z)/22:5(7Z,10Z,13Z,16Z,19Z)) => Cytidine monophosphate + PGP(16:1(9Z)/22:5(7Z,10Z,13Z,16Z,19Z)); catalysed by CDP-diacylglycerol--glycerol-3-phosphate 3-phosphatidyltransferase, mitochondrial (PGS1); EC 2.7.8.5
7. PGP(16:1(9Z)/22:5(7Z,10Z,13Z,16Z,19Z)) + Water => PG(16:1(9Z)/22:5(7Z,10Z,13Z,16Z,19Z)) + Phosphate; catalysed by Protein tyrosine phosphatase, mitochondrial 1 (PTPMT1)
8. PG(16:1(9Z)/22:5(7Z,10Z,13Z,16Z,19Z)) + CDP-DG(20:4(5Z,8Z,11Z,14Z)/22:5(4Z,7Z,10Z,13Z,16Z)) => CL(16:1(9Z)/22:5(7Z,10Z,13Z,16Z,19Z)/20:4(5Z,8Z,11Z,14Z)/22:5(4Z,7Z,10Z,13Z,16Z)) + Cytidine monophosphate; catalysed by CRLS1 protein (CRLS1)

Linked pathways:
Glycolysis via Dihydroxyacetone phosphate

Proteins:
Glycerol-3-phosphate dehydrogenase [NAD(+)], cytoplasmic (GPD1, Q5EA88); Phosphatidate cytidylyltransferase 2 (CDS2, A0JNC1); Dihydroxyacetone phosphate acyltransferase (GNPAT, A4IF87); CDP-diacylglycerol--glycerol-3-phosphate 3-phosphatidyltransferase, mitochondrial (PGS1, Q2KJ28); CRLS1 protein (CRLS1, A5PJS7); Protein tyrosine phosphatase, mitochondrial 1 (PTPMT1, Q2NKZ7); 1-acyl-sn-glycerol-3-phosphate acyltransferase delta (AGPAT4, Q5E9R2)

Metabolites:
CDP-DG(16:1(9Z)/22:5(7Z,10Z,13Z,16Z,19Z)); CDP-DG(20:4(5Z,8Z,11Z,14Z)/22:5(4Z,7Z,10Z,13Z,16Z)); CL(16:1(9Z)/22:5(7Z,10Z,13Z,16Z,19Z)/20:4(5Z,8Z,11Z,14Z)/22:5(4Z,7Z,10Z,13Z,16Z)); Clupanodonoyl-CoA; Coenzyme A; Cytidine monophosphate; Cytidine triphosphate; Dihydroxyacetone phosphate; Glycerol 3-phosphate; Hydrogen Ion; LPA(16:1(9Z)/0:0); NAD; NADH; PA(16:1(9Z)/22:5(7Z,10Z,13Z,16Z,19Z)); PG(16:1(9Z)/22:5(7Z,10Z,13Z,16Z,19Z)); PGP(16:1(9Z)/22:5(7Z,10Z,13Z,16Z,19Z)); Palmitoleyl-CoA; Phosphate; Pyrophosphate; Water